One subsystem of L_lactis_310 (DriesClose/Validation-PaRMMoSaHN), a genome-scale metabolic model of an organism or community that the file does not name: 3 reactions and 2 genes.

reaction | equation | compartment | EC | gene rule | PMID
ATP:nicotinamide-nucleotide adenylyltransferase | ATP + Nicotinamide ribonucleotide <-> PPi + NAD | cytosol | 2.7.7.18 | MAHDIM_06300 | -
ATP:nicotinamide-nucleotide adenylyltransferase | ATP + Nicotinate ribonucleotide <-> PPi + Deamido-NAD | cytosol | 2.7.7.18 | MAHDIM_06300 | -
deamido-NAD+:ammonia ligase (AMP-forming) | ATP + NH3 + Deamido-NAD -> PPi + 2 H+ + NAD + AMP | cytosol | 6.3.1.5 | MAHDIM_06320 | -

Subsystem: NAD de novo biosynthesis IV (anaerobic)